Fatty acid biosynthesis in an organism or community that the file does not name
Subsystem of bin57.mdl (vicru93/Community-scale-metabolic-modelling-in-AD), a genome-scale metabolic model of an organism or community that the file does not name. It holds 10 reactions and 7 genes.
The model file names no subsystems; reactions are grouped by the subsystem or pathway that their identifiers have in BiGG, VMH, KEGG or MetaCyc, so a group may be only a fragment of its pathway.

1. biotin-carboxyl-carrier-protein:carbon-dioxide ligase (ADP-forming), EC 6.3.4.14
   ATP + H2CO3 + Holo-[carboxylase] => ADP + Phosphate + H+ + Carboxybiotin-carboxyl-carrier protein  (cytosol)
   Genes: bin57.fa_assembly.RAST.CDS.1487
   Rhea 13504; KEGG R04385; MetaNetX MNXR96330

2. (3R)-3-Hydroxypalmitoyl-[acyl-carrier-protein]:NADP+ oxidoreductase, EC 2.3.1.85, 1.1.1.100, 2.3.1.86
   NADP + R-3-hydroxypalmitoyl-acyl-carrierprotein- <=> NADPH + 3-oxohexadecanoyl-acp  (cytosol)
   Genes: bin57.fa_assembly.RAST.CDS.1983_mRNA and bin57.fa_assembly.RAST.CDS.1983
   KEGG R04543; MetaNetX MNXR94946

3. (3R)-3-Hydroxydodecanoyl-[acyl-carrier-protein]:NADP+ oxidoreductase, EC 2.3.1.85, 1.1.1.100, 2.3.1.86
   NADP + D-3-Hydroxydodecanoyl-[acp] <=> NADPH + 3-oxododecanoyl-acp  (cytosol)
   Genes: bin57.fa_assembly.RAST.CDS.1983_mRNA and bin57.fa_assembly.RAST.CDS.1983
   KEGG R04964; MetaNetX MNXR94942, MNXR122850

4. (3R)-3-Hydroxydecanoyl-[acyl-carrier-protein]:NADP+ oxidoreductase, EC 2.3.1.85, 1.1.1.100, 2.3.1.86
   NADP + (R)-3-Hydroxydecanoyl-[acyl-carrier protein] <=> NADPH + H+ + 3-oxodecanoyl-acp  (cytosol)
   Genes: bin57.fa_assembly.RAST.CDS.1983_mRNA and bin57.fa_assembly.RAST.CDS.1983
   KEGG R04534; MetaNetX MNXR94941

5. (3R)-3-Hydroxyhexanoyl-[acyl-carrier-protein]:NADP+ oxidoreductase, EC 2.3.1.85, 1.1.1.100, 2.3.1.86
   NADP + D-3-Hydroxyhexanoyl-[acp] <=> NADPH + 3-Oxohexanoyl-[acp]  (cytosol)
   Genes: bin57.fa_assembly.RAST.CDS.1983_mRNA and bin57.fa_assembly.RAST.CDS.1983
   KEGG R04953; MetaNetX MNXR122847, MNXR94952

6. (3R)-3-Hydroxybutanoyl-[acyl-carrier protein]:NADP+ oxidoreductase, EC 2.3.1.85, 1.1.1.100, 2.3.1.86
   NADP + (R)-3-Hydroxybutanoyl-[acyl-carrier protein] <=> NADPH + Acetoacetyl-ACP  (cytosol)
   Genes: bin57.fa_assembly.RAST.CDS.1983_mRNA and bin57.fa_assembly.RAST.CDS.1983
   KEGG R04533; MetaNetX MNXR94951

7. Palmitate:CoA ligase (AMP-forming), EC 6.2.1.3
   ATP + CoA + Palmitate => PPi + AMP + H+ + Palmitoyl-CoA  (cytosol)
   Genes: bin57.fa_assembly.RAST.CDS.467 and bin57.fa_assembly.RAST.CDS.467_mRNA
   Rhea 30754; KEGG R01280; MetaNetX MNXR99153

8. (3R)-3-Hydroxytetradecanoyl-[acyl-carrier-protein]:NADP+ oxidoreductase, EC 2.3.1.85, 1.1.1.100, 2.3.1.86
   NADP + HMA <=> NADPH + 3-oxotetradecanoyl-acp  (cytosol)
   Genes: bin57.fa_assembly.RAST.CDS.1983_mRNA and bin57.fa_assembly.RAST.CDS.1983
   KEGG R04566; MetaNetX MNXR94944

9. Acetyl-CoA:carbon-dioxide ligase (ADP-forming), EC 6.4.1.2
   ATP + Acetyl-CoA + H2CO3 => ADP + Phosphate + H+ + Malonyl-CoA  (cytosol)
   Genes: bin57.fa_assembly.RAST.CDS.2147 or bin57.fa_assembly.RAST.CDS.998 or bin57.fa_assembly.RAST.CDS.998
   Rhea 11311, 11309; KEGG R00742; MetaNetX MNXR95219

10. (3R)-3-Hydroxyoctanoyl-[acyl-carrier-protein]:NADP+ oxidoreductase, EC 2.3.1.85, 1.1.1.100, 2.3.1.86
   NADP + (R)-3-Hydroxyoctanoyl-[acyl-carrier protein] <=> NADPH + H+ + 3-oxooctanoyl-acp  (cytosol)
   Genes: bin57.fa_assembly.RAST.CDS.1983_mRNA and bin57.fa_assembly.RAST.CDS.1983
   KEGG R04536; MetaNetX MNXR94953

Genes: bin57.fa_assembly.RAST.CDS.1487, bin57.fa_assembly.RAST.CDS.1983_mRNA, bin57.fa_assembly.RAST.CDS.1983, bin57.fa_assembly.RAST.CDS.467, bin57.fa_assembly.RAST.CDS.467_mRNA, bin57.fa_assembly.RAST.CDS.2147, bin57.fa_assembly.RAST.CDS.998